# Phosphatidylcholine Biosynthesis PC(22:5(4Z,7Z,10Z,13Z,16Z)/15:0) (SMP0014913, PW015784)

Organism: Homo sapiens
Category: Metabolite Pathway / Metabolic

## Description
Phosphatidylcholines (PC) are a class of phospholipids that incorporate a phosphocholine headgroup into a diacylglycerol backbone. They are the most abundant phospholipid in eukaryotic cell membranes and has both structural and signalling roles. In eukaryotes, there exist two phosphatidylcholine biosynthesis pathways: the Kennedy pathway and the methylation pathway. The Kennedy pathway begins with the direct phosphorylation of free choline into phosphocholine followed by conversion into CDP-choline and subsequently phosphatidylcholine. It is the major synthesis route in animals. The methylation pathway involves the 3 successive methylations of phosphatidylethanolamine to form phosphatidylcholine. The first reaction of the Kennedy pathway involves the cytosol-localized enzyme choline/ethanolamine kinase catalyzing the conversion of choline into phosphocholine. Second, choline-phosphate cytidylyltransferase, localized to the endoplasmic reticulum membrane, catalyzes the conversion of phosphocholine to CDP-choline. Last, choline/ethanolaminephosphotransferase catalyzes phosphatidylcholine biosynthesis from CDP-choline. It requires either magnesium or manganese ions as cofactors. A parallel Kennedy pathway forms phosphatidylethanolamine from ethanolamine - the only difference being a different enzyme, ethanolamine-phosphate cytidylyltransferase, catalyzing the second step. Phosphatidylethanolamine is also synthesized from phosphatidylserine in the mitochondrial membrane by phosphatidylserine decarboxylase. Phosphatidylethanolamine funnels into the methylation pathway in which phosphatidylethanolamine N-methyltransferase (PEMT) then catalyzes three sequential N-methylation steps to convert phosphatidylethanolamine to phosphatidylcholine. PEMT uses S-adenosyl-L-methionine as a methyl donor.

## Proteins
Phosphatidylethanolamine N-methyltransferase (PEMT, Q9UBM1); Phosphatidylserine decarboxylase proenzyme (PISD, Q9UG56); Ethanolamine-phosphate cytidylyltransferase (PCYT2, Q99447); Choline/ethanolaminephosphotransferase 1 (CEPT1, Q9Y6K0); Choline kinase alpha (CHKA, P35790); Choline-phosphate cytidylyltransferase A (PCYT1A, P49585)

## Metabolites
Adenosine diphosphate; Adenosine triphosphate; CDP-Choline; CDP-Ethanolamine; Carbon dioxide; Choline; Cytidine monophosphate; Cytidine triphosphate; DG(22:5(4Z,7Z,10Z,13Z,16Z)/15:0/0:0); Ethanolamine; Hydrogen Ion; O-Phosphoethanolamine; PC(22:5(4Z,7Z,10Z,13Z,16Z)/15:0); PE(22:5(4Z,7Z,10Z,13Z,16Z)/15:0); PE-NMe(22:5(4Z,7Z,10Z,13Z,16Z)/15:0); PE-NMe2(22:5(4Z,7Z,10Z,13Z,16Z)/15:0); PS(22:5(4Z,7Z,10Z,13Z,16Z)/15:0); Phosphorylcholine; Pyrophosphate; S-Adenosylhomocysteine; S-Adenosylmethionine

## Steps
1. PS(22:5(4Z,7Z,10Z,13Z,16Z)/15:0) => PE(22:5(4Z,7Z,10Z,13Z,16Z)/15:0) + Carbon dioxide; catalysed by Phosphatidylserine decarboxylase proenzyme (PISD)
2. PE(22:5(4Z,7Z,10Z,13Z,16Z)/15:0) + S-Adenosylmethionine => S-Adenosylhomocysteine + PE-NMe(22:5(4Z,7Z,10Z,13Z,16Z)/15:0); catalysed by Phosphatidylethanolamine N-methyltransferase (PEMT)
3. PE-NMe(22:5(4Z,7Z,10Z,13Z,16Z)/15:0) + S-Adenosylmethionine => S-Adenosylhomocysteine + PE-NMe2(22:5(4Z,7Z,10Z,13Z,16Z)/15:0); catalysed by Phosphatidylethanolamine N-methyltransferase (PEMT); EC 2.1.1.71
4. PE-NMe2(22:5(4Z,7Z,10Z,13Z,16Z)/15:0) + S-Adenosylmethionine => S-Adenosylhomocysteine + PC(22:5(4Z,7Z,10Z,13Z,16Z)/15:0); catalysed by Phosphatidylethanolamine N-methyltransferase (PEMT); EC 2.1.1.71
5. Ethanolamine + Adenosine triphosphate => Adenosine diphosphate + Hydrogen Ion + O-Phosphoethanolamine; catalysed by Choline kinase alpha (CHKA); EC 2.7.1.82
6. Cytidine triphosphate + O-Phosphoethanolamine => CDP-Ethanolamine + Pyrophosphate; catalysed by Ethanolamine-phosphate cytidylyltransferase (PCYT2); EC 2.7.7.14
7. CDP-Ethanolamine + DG(22:5(4Z,7Z,10Z,13Z,16Z)/15:0/0:0) => Cytidine monophosphate + PE(22:5(4Z,7Z,10Z,13Z,16Z)/15:0); catalysed by Choline/ethanolaminephosphotransferase 1 (CEPT1)
8. Choline + Adenosine triphosphate => Adenosine diphosphate + Phosphorylcholine; catalysed by Choline kinase alpha (CHKA)
9. Cytidine triphosphate + Phosphorylcholine => CDP-Choline + Pyrophosphate; catalysed by Choline-phosphate cytidylyltransferase A (PCYT1A); EC 2.7.7.15
10. CDP-Choline + DG(22:5(4Z,7Z,10Z,13Z,16Z)/15:0/0:0) => Cytidine monophosphate + Hydrogen Ion + PC(22:5(4Z,7Z,10Z,13Z,16Z)/15:0); catalysed by Choline/ethanolaminephosphotransferase 1 (CEPT1)

## References
PMID 19915674, PMID 22791820, PMID 10893425, PMID 24387990, PMID 24387991, PMID 7918629, PMID 9083101, PMID 14702039